Cysteine and methionine metabolism in an organism or community that the file does not name
Subsystem of bin47.mdl (vicru93/Community-scale-metabolic-modelling-in-AD), a genome-scale metabolic model of an organism or community that the file does not name. It holds 7 reactions and 4 genes.
The model file names no subsystems; reactions are grouped by the subsystem or pathway that their identifiers have in BiGG, VMH, KEGG or MetaCyc, so a group may be only a fragment of its pathway.

1. O3-acetyl-L-serine:hydrogen-sulfide 2-amino-2-carboxyethyltransferase (rxn00649_c0), EC 2.5.1.65, 2.5.1.47
   H2S + O-Acetyl-L-serine → Acetate + L-Cysteine  (cytosol)
   Genes: bin47.fa_assembly.RAST.CDS.336 and bin47.fa_assembly.RAST.CDS.336_mRNA

2. ATP:L-methionine S-adenosyltransferase (rxn00126_c0), EC 2.5.1.6
   H2O + ATP + L-Methionine → Phosphate + PPi + S-Adenosyl-L-methionine + H+  (cytosol)
   Genes: bin47.fa_assembly.RAST.CDS.743_mRNA and bin47.fa_assembly.RAST.CDS.743

3. S-adenosyl-L-methionine carboxy-lyase [(5-deoxy-5-adenosyl)(3-aminopropyl)methylsulfonium-forming] (rxn00127_c0), EC 4.1.1.50
   S-Adenosyl-L-methionine + H+ → CO2 + S-Adenosylmethioninamine  (cytosol)

4. S-Adenosylmethioninamine:putrescine 3-aminopropyltransferase (rxn01406_c0), EC 2.5.1.16
   S-Adenosylmethioninamine + Putrescine → H+ + 5-Methylthioadenosine + Spermidine  (cytosol)

5. Methylthioadenosine methylthioribohydrolase (rxn01021_c0), EC 3.2.2.9, 3.2.2.16
   5-Methylthioadenosine + H2O → 5-Methylthio-D-ribose + Adenine  (cytosol)

6. 5-Methyltetrahydrofolate:L-homocysteine S-methyltransferase (rxn00693_c0), EC 2.1.1.13
   L-Methionine + Tetrahydrofolate → Homocysteine + 5-Methyltetrahydrofolate  (cytosol)

7. S-Adenosyl-L-homocysteine hydrolase (rxn00141_c0), EC 3.3.1.1
   H2O + S-Adenosyl-homocysteine → Homocysteine + Adenosine  (cytosol)